RNA degradation - Aminobacter sp. MDW-2
KEGG pathway amiw03018
Organism: Aminobacter sp. MDW-2 (Prokaryotes > Bacteria > Alphaproteobacteria > Aminobacter)
Genes are placed on KEGG's reference pathway by orthology. The organism may not use every step.
Only part of this genome's gene assignments is listed here.
Class: Genetic Information Processing > Folding, sorting and degradation

The correct processing, quality control and turnover of cellular RNA molecules are critical to many aspects in the expression of genetic information. In eukaryotes, two major pathways of mRNA decay exist and both pathways are initiated by poly(A) shortening of the mRNA. In the 5' to 3' pathway, this is followed by decapping which then permits the 5' to 3' exonucleolytic degradation of transcripts. In the 3' to 5' pathway, the exosome, a large multisubunit complex, plays a key role. The exosome exists in archaeal cells, too. In bacteria, endoribonuclease E, a key enzyme involved in RNA decay and processing, organizes a protein complex called degradosome. RNase E or R interacts with the phosphate-dependent exoribonuclease polynucleotide phosphorylase, DEAD-box helicases, and additional factors in the RNA-degrading complex.

Genes
- pnp (H5P29_00085): polyribonucleotide nucleotidyltransferase [K00962; EC 2.7.7.8]
- rho (H5P29_04670): transcription termination factor Rho [K03628]
- dnaK (H5P29_04330): molecular chaperone DnaK [K04043]
- groL (H5P29_01315): chaperonin GroEL [K04077; EC 5.6.1.7]
- groL (H5P29_06845): chaperonin GroEL [K04077; EC 5.6.1.7]
- groL (H5P29_21930): chaperonin GroEL [K04077; EC 5.6.1.7]
- groL (H5P29_22220): chaperonin GroEL [K04077; EC 5.6.1.7]
